One subsystem of iG2583_1286 (pascalaldo/bigg_models_data), a genome-scale metabolic model of an organism or community that the file does not name: 38 reactions and 29 genes.

1. D-alanine-D-alanine dipeptidase, EC 3.4.13.22
   D-Alanyl-D-alanine + H2O -> 2 D-Alanine  (cytosol)
   Genes: G2583_1851

2. murein D,D-endopeptidase (murein3px4p) (periplasm)
   two disacharide linked murein units, tripeptide crosslinked tetrapeptide (A2pm->D-ala) (middle of chain) + H2O -> two linked disacharide tetrapeptide and tripeptide murein units (uncrosslinked, middle of chain)  (periplasm)
   Genes: G2583_3907 or G2583_2865 or G2583_2671

3. murein lytic transglycosylase (murein4p3p) (periplasm)
   two linked disacharide tetrapeptide and tripeptide murein units (uncrosslinked, middle of chain) -> N-Acetyl-D-glucosamine(anhydrous)N-Acetylmuramyl-tripeptide + N-Acetyl-D-glucosamine(anhydrous)N-Acetylmuramyl-tetrapeptide  (periplasm)
   Genes: G2583_1456 or G2583_3089 or G2583_3622 or G2583_5251 or G2583_3467 or G2583_3349

4. N-Acetyl-D-glucosamine(anhydrous)N-Acetylmuramyl-tripeptide amidase (periplasm)
   H2O + N-Acetyl-D-glucosamine(anhydrous)N-Acetylmuramyl-tripeptide -> L-alanine-D-glutamate-meso-2,6-diaminoheptanedioate + N-Acetyl-D-glucosamine(anhydrous)N-Acetylmuramic acid  (periplasm)
   Genes: G2583_2966 or G2583_3471 or G2583_4996

5. tripeptide (LalaDgluMdap) transport via ABC system (periplasm)
   L-alanine-D-glutamate-meso-2,6-diaminoheptanedioate [periplasm] + H2O [cytosol] + ATP [cytosol] -> ADP [cytosol] + L-alanine-D-glutamate-meso-2,6-diaminoheptanedioate [cytosol] + H+ [cytosol] + Phosphate [cytosol]
   Genes: G2583_1678 and G2583_1516 and G2583_1517 and G2583_1518 and G2583_1519

6. L-alanyl-gamma-D-glutamyl-meso-diaminopimelate hydrolase
   L-alanine-D-glutamate-meso-2,6-diaminoheptanedioate + H2O -> meso-2,6-Diaminoheptanedioate + L-alanine-D-glutamate  (cytosol)
   Genes: G2583_1673

7. L-alanyl-gamma-glutamate epimerase, EC 5.1.1.20
   L-alanine-D-glutamate <-> L-alanine-L-glutamate  (cytosol)
   Genes: G2583_1672

8. L-alanyl-gamma-L-glutamate peptidase, EC 3.4.13.18
   L-alanine-L-glutamate + H2O -> L-Glutamate + L-Alanine  (cytosol)
   Genes: G2583_0273

9. UDP-N-acetylmuramate:L-alanyl-gamma-D-glutamyl-meso-diaminopimelate ligase
   UDP-N-acetylmuramate + L-alanine-D-glutamate-meso-2,6-diaminoheptanedioate + ATP -> ADP + H+ + Phosphate + UDP-N-acetylmuramoyl-L-alanyl-D-gamma-glutamyl-meso-2,6-diaminopimelate  (cytosol)
   Genes: G2583_5062

10. GlcNAc-anhMurNAc transport in via proton symport (periplasm)
   H+ [periplasm] + N-Acetyl-D-glucosamine(anhydrous)N-Acetylmuramic acid [periplasm] -> H+ [cytosol] + N-Acetyl-D-glucosamine(anhydrous)N-Acetylmuramic acid [cytosol]
   Genes: G2583_0545

11. N-Acetyl-D-glucosamine(anhydrous)N-Acetylmuramyl beta -1,4-N-acetylglucosaminidase
   N-Acetyl-D-glucosamine(anhydrous)N-Acetylmuramic acid + H2O -> 1,6-anhydrous-N-Acetylmuramate + N-Acetyl-D-glucosamine  (cytosol)
   Genes: G2583_1367

12. N-acetylglucosamine kinase, EC 2.7.1.59
   N-Acetyl-D-glucosamine + ATP -> ADP + N-Acetyl-D-glucosamine 6-phosphate + H+  (cytosol)
   Genes: G2583_1379

13. 1,6-anhydrous-N-Acetylmuramate kinase
   H2O + 1,6-anhydrous-N-Acetylmuramate + ATP -> H+ + ADP + N-acetylmuramate 6-phosphate  (cytosol)
   Genes: G2583_2035

14. GlcNAc-anhMurNAc tripeptide transport in via proton symport (periplasm)
   H+ [periplasm] + N-Acetyl-D-glucosamine(anhydrous)N-Acetylmuramyl-tripeptide [periplasm] -> N-Acetyl-D-glucosamine(anhydrous)N-Acetylmuramyl-tripeptide [cytosol] + H+ [cytosol]
   Genes: G2583_0545

15. N-Acetyl-D-glucosamine(anhydrous)N-Acetylmuramyl-tripeptide amidase
   N-Acetyl-D-glucosamine(anhydrous)N-Acetylmuramyl-tripeptide + H2O -> N-Acetyl-D-glucosamine(anhydrous)N-Acetylmuramic acid + L-alanine-D-glutamate-meso-2,6-diaminoheptanedioate  (cytosol)
   Genes: G2583_0114

16. N-Acetyl-D-glucosamine(anhydrous)N-Acetylmuramyl-tripeptide beta -1,4-N-acetylglucosaminidase
   N-Acetyl-D-glucosamine(anhydrous)N-Acetylmuramyl-tripeptide + H2O -> 1,6-anhydrous-N-Acetylmuramyl-tripeptide + N-Acetyl-D-glucosamine  (cytosol)
   Genes: G2583_1367

17. anhydrous-N-Acetylmuramyl-tripeptide amidase
   1,6-anhydrous-N-Acetylmuramyl-tripeptide + H2O -> L-alanine-D-glutamate-meso-2,6-diaminoheptanedioate + 1,6-anhydrous-N-Acetylmuramate  (cytosol)
   Genes: G2583_0114

18. N-Acetyl-D-glucosamine(anhydrous)N-Acetylmuramyl-tetrapeptide amidase (periplasm)
   H2O + N-Acetyl-D-glucosamine(anhydrous)N-Acetylmuramyl-tetrapeptide -> N-Acetyl-D-glucosamine(anhydrous)N-Acetylmuramic acid + L-alanine-D-glutamate-meso-2,6-diaminoheptanedioate-D-alanine  (periplasm)
   Genes: G2583_2966 or G2583_3471 or G2583_4996

19. tetrapeptide L,D-carboxypeptidase (periplasm)
   H2O + L-alanine-D-glutamate-meso-2,6-diaminoheptanedioate-D-alanine -> L-alanine-D-glutamate-meso-2,6-diaminoheptanedioate + D-Alanine  (periplasm)

20. tetrapeptide (LalaDgluMdapDala) transport via ABC system (periplasm)
   H2O [cytosol] + L-alanine-D-glutamate-meso-2,6-diaminoheptanedioate-D-alanine [periplasm] + ATP [cytosol] -> L-alanine-D-glutamate-meso-2,6-diaminoheptanedioate-D-alanine [cytosol] + H+ [cytosol] + ADP [cytosol] + Phosphate [cytosol]
   Genes: G2583_1515 and G2583_1516 and G2583_1517 and G2583_1518 and G2583_1519

21. tetrapeptide L,D-carboxypeptidase
   H2O + L-alanine-D-glutamate-meso-2,6-diaminoheptanedioate-D-alanine -> D-Alanine + L-alanine-D-glutamate-meso-2,6-diaminoheptanedioate  (cytosol)
   Genes: G2583_1455

22. UDP-N-acetylmuramate:L-alanyl-gamma-D-glutamyl-meso-diaminopimelate-D-alanine ligase
   UDP-N-acetylmuramate + ATP + L-alanine-D-glutamate-meso-2,6-diaminoheptanedioate-D-alanine -> UDP-N-acetylmuramoyl-L-alanyl-D-gamma-glutamyl-meso-2,6-diaminopimelate-D-alanine + H+ + ADP + Phosphate  (cytosol)
   Genes: G2583_5062

23. UDP-N-acetylmuramoyl-L-alanyl-D-gamma-glutamyl-meso-2,6-diaminopimelate-D-alanine L,D-carboxypeptidase
   UDP-N-acetylmuramoyl-L-alanyl-D-gamma-glutamyl-meso-2,6-diaminopimelate-D-alanine + H2O -> D-Alanine + UDP-N-acetylmuramoyl-L-alanyl-D-gamma-glutamyl-meso-2,6-diaminopimelate  (cytosol)
   Genes: G2583_1455

24. N-Acetyl-D-glucosamine(anhydrous)N-Acetylmuramyl-tetrapeptide L,D-carboxypeptidase (periplasmic)
   H2O + N-Acetyl-D-glucosamine(anhydrous)N-Acetylmuramyl-tetrapeptide -> D-Alanine + N-Acetyl-D-glucosamine(anhydrous)N-Acetylmuramyl-tripeptide  (periplasm)

25. GlcNAc-anhMurNAc tetrapeptide transport in via proton symport (periplasm)
   H+ [periplasm] + N-Acetyl-D-glucosamine(anhydrous)N-Acetylmuramyl-tetrapeptide [periplasm] -> H+ [cytosol] + N-Acetyl-D-glucosamine(anhydrous)N-Acetylmuramyl-tetrapeptide [cytosol]
   Genes: G2583_0545

26. N-Acetyl-D-glucosamine(anhydrous)N-Acetylmuramyl-tetrapeptide amidase
   H2O + N-Acetyl-D-glucosamine(anhydrous)N-Acetylmuramyl-tetrapeptide -> N-Acetyl-D-glucosamine(anhydrous)N-Acetylmuramic acid + L-alanine-D-glutamate-meso-2,6-diaminoheptanedioate-D-alanine  (cytosol)
   Genes: G2583_0114

27. N-Acetyl-D-glucosamine(anhydrous)N-Acetylmuramyl-tetrapeptide L,D-carboxypeptidase
   H2O + N-Acetyl-D-glucosamine(anhydrous)N-Acetylmuramyl-tetrapeptide -> N-Acetyl-D-glucosamine(anhydrous)N-Acetylmuramyl-tripeptide + D-Alanine  (cytosol)
   Genes: G2583_1455

28. N-Acetyl-D-glucosamine(anhydrous)N-Acetylmuramyl-tetrapeptide beta -1,4-N-acetylglucosaminidase
   H2O + N-Acetyl-D-glucosamine(anhydrous)N-Acetylmuramyl-tetrapeptide -> 1,6-anhydrous-N-Acetylmuramyl-tetrapeptide + N-Acetyl-D-glucosamine  (cytosol)
   Genes: G2583_1367

29. anhydrous-N-Acetylmuramyl-tetrapeptide amidase
   H2O + 1,6-anhydrous-N-Acetylmuramyl-tetrapeptide -> 1,6-anhydrous-N-Acetylmuramate + L-alanine-D-glutamate-meso-2,6-diaminoheptanedioate-D-alanine  (cytosol)
   Genes: G2583_0114

30. anhydrous-N-Acetylmuramyl-tetrapeptide L,D-carboxypeptidase
   H2O + 1,6-anhydrous-N-Acetylmuramyl-tetrapeptide -> 1,6-anhydrous-N-Acetylmuramyl-tripeptide + D-Alanine  (cytosol)
   Genes: G2583_1455

31. murein D,D-endopeptidase (murein5px4p) (periplasm)
   two disacharide linked murein units, pentapeptide crosslinked tetrapeptide (A2pm->D-ala) (middle of chain) + H2O -> two linked disacharide pentapeptide and tetrapeptide murein units (uncrosslinked, middle of chain)  (periplasm)
   Genes: G2583_3907 or G2583_2865 or G2583_2671

32. murein D,D-endopeptidase (murein4px4px4p) (periplasm)
   H2O + three disacharide linked murein units (tetrapeptide crosslinked tetrapeptide (A2pm->D-ala) & tetrapeptide corsslinked tetrapeptide (A2pm->D-ala)) (middle of chain) -> three disacharide linked murein units (tetrapeptide crosslinked tetrapeptide (A2pm->D-ala), one uncrosslinked tetrapaptide) (middle of chain)  (periplasm)
   Genes: G2583_3907 or G2583_2865 or G2583_2671

33. murein lytic transglycosylase (murein4px4p4p) (periplasm)
   three disacharide linked murein units (tetrapeptide crosslinked tetrapeptide (A2pm->D-ala), one uncrosslinked tetrapaptide) (middle of chain) -> N-Acetyl-D-glucosamine(anhydrous)N-Acetylmuramyl-tetrapeptide + two disacharide linked murein units, tetrapeptide corsslinked tetrapeptide (A2pm->D-ala) (middle of chain)  (periplasm)
   Genes: G2583_3349 or G2583_1456 or G2583_3622 or G2583_3089 or G2583_5251 or G2583_3467

34. murein D,D-endopeptidase (murein4px4p) (periplasm)
   H2O + two disacharide linked murein units, tetrapeptide corsslinked tetrapeptide (A2pm->D-ala) (middle of chain) -> two linked disacharide tetrapeptide murein units (uncrosslinked, middle of chain)  (periplasm)
   Genes: G2583_3907 or G2583_2865 or G2583_2671

35. murein lytic transglycosylase (murein4p4p) (periplasm)
   two linked disacharide tetrapeptide murein units (uncrosslinked, middle of chain) -> 2 N-Acetyl-D-glucosamine(anhydrous)N-Acetylmuramyl-tetrapeptide  (periplasm)
   Genes: G2583_3089 or G2583_3622 or G2583_5251 or G2583_3467 or G2583_3349 or G2583_1456

36. murein L,D-endopeptidase (murein3px3p) (periplasm)
   two disacharide linked murein units, tripeptide crosslinked tripeptide (A2pm->A2pm) (middle of chain) + H2O -> two linked disacharide tripeptide murein units (uncrosslinked, middle of chain)  (periplasm)

37. murein lytic transglycosylase (murein3p3p) (periplasm)
   two linked disacharide tripeptide murein units (uncrosslinked, middle of chain) -> 2 N-Acetyl-D-glucosamine(anhydrous)N-Acetylmuramyl-tripeptide  (periplasm)
   Genes: G2583_1456 or G2583_3622 or G2583_3089 or G2583_5251 or G2583_3467 or G2583_3349

38. murein L,D-endopeptidase (murein5px3p) (periplasm)
   two disacharide linked murein units, pentapeptide corsslinked tripeptide (A2pm->A2pm) (middle of chain) + H2O -> two linked disacharide pentapeptide and tripeptide murein units (uncrosslinked, middle of chain)  (periplasm)

Genes: G2583_1678, G2583_1516, G2583_1517, G2583_1518, G2583_1519, G2583_1455, G2583_1515, G2583_1379, G2583_0114, G2583_2966, G2583_3471, G2583_4996, G2583_1367, G2583_0545, G2583_1851, G2583_1672, G2583_2035, G2583_1673, G2583_0273, G2583_3907, G2583_2865, G2583_2671, G2583_3089, G2583_3622, G2583_5251, G2583_3467, G2583_3349, G2583_1456, G2583_5062

Subsystem: Murein Recycling